One subsystem of Paracoccus_denitrificans_strain_DSM_413_SEED_model (Riemer1818/cattlelyst_models_2021), a genome-scale metabolic model of Paracoccus denitrificans: 4 reactions and 3 genes.
The model file names no subsystems; reactions are grouped by the subsystem or pathway that their identifiers have in BiGG, VMH, KEGG or MetaCyc, so a group may be only a fragment of its pathway.

- NAD + GLCN <=> NADH + H+ + 5-Dehydrogluconate in the cytosol_0. D-Gluconate:NAD+ 5-oxidoreductase (EC 1.1.1.69), encoded by fig|266.10.peg.4602 or fig|266.10.peg.4694.
- NADP + GLCN <=> NADPH + H+ + 5-Dehydrogluconate in the cytosol_0. D-Gluconate:NADP+ 5-oxidoreductase (EC 1.1.1.69), encoded by fig|266.10.peg.4694 or fig|266.10.peg.4602.
- NADP + L-Idonate <=> NADPH + H+ + 5-Dehydrogluconate in the cytosol_0. L-Idonate:NADP oxidoreductase (EC 1.1.1.128, 1.1.1.264), encoded by fig|266.10.peg.684 or fig|266.10.peg.684.
- NAD + L-Idonate <=> NADH + H+ + 5-Dehydrogluconate in the cytosol_0. L-Idonate:NAD oxidoreductase (EC 1.1.1.264, 1.1.1.366), encoded by fig|266.10.peg.684 or fig|266.10.peg.684.

Subsystem: L-idonate degradation